Ascorbate and aldarate metabolism in Escherichia coli TW14425
Subsystem of AGORA2 Escherichia coli TW14425, a genome-scale metabolic model of Escherichia coli TW14425, version 2.01. It holds 6 reactions and 4 genes.

- L-ascorbate-6-phosphate + H2O -> 3-keto-L-gulonate-6-phosphate + H+ in the cytosol. L-ascorbate 6-phosphate lactonase (EC 3.1.1.-), encoded by TW14425_RS0112035.
- D-Galactarate -> 5-Dehydro-4-deoxy-D-glucarate + H2O in the cytosol. galactarate dehydratase (EC 4.2.1.42), encoded by TW14425_RS0109730.
- 5-Dehydro-4-deoxy-D-glucarate -> 2-Hydroxy-3-oxopropanoate + Pyruvate in the cytosol. 5-dehydro-4-deoxyglucarate aldolase (EC 4.1.2.20), encoded by TW14425_RS0109740.
- 2-Hydroxy-3-oxopropanoate + Pyruvate <-> 2-Dehydro-3-deoxy-D-glucarate in the cytosol. 2-dehydro-3-deoxyglucarate aldolase (EC 4.1.2.20), encoded by TW14425_RS0109740.
- D-glucarate(2-) -> 5-Dehydro-4-deoxy-D-glucarate + H2O in the cytosol. glucarate dehydratase (EC 4.2.1.40), encoded by TW14425_RS0113320.
- D-glucarate(2-) -> 2-Dehydro-3-deoxy-D-glucarate + H2O in the cytosol. D-glucarate hydro-lyase (EC 4.2.1.40), encoded by TW14425_RS0113320.

Genes: TW14425_RS0109740, TW14425_RS0112035, TW14425_RS0109730, TW14425_RS0113320